Lactobacillus gallinarum strain An101 (Tjmoutinho/Lactobacillus): Retinol metabolism
Organism: Lactobacillus gallinarum
4 reactions and 2 genes.
The model file names no subsystems; reactions are grouped by the subsystem or pathway that their identifiers have in BiGG, VMH, KEGG or MetaCyc, so a group may be only a fragment of its pathway.

1. Palmitoyl-CoA:retinol O-acyltransferase (rxn01701_c), EC 2.3.1.76
   Palmitoyl-CoA + Retinol ⇌ CoA + Retinol palmitate  (cytosol)
   Genes: 52242_._8_._peg_._733

2. Acyl-CoA:retinol O-acyltransferase (rxn06160_c), EC 2.3.1.76
   Retinol + Acyl-CoA ⇌ CoA + H+ + Retinyl ester  (cytosol)
   Genes: 52242_._8_._peg_._733

3. Retinol:NAD+ oxidoreductase (rxn01530_c), EC 1.1.1.1, 1.1.1.105
   NAD + Retinol ⇌ NADH + H+ + Retinal  (cytosol)
   Genes: 52242_._8_._peg_._1250

4. Palmitoyl-CoA:retinol O-acyltransferase (rxn11892_c), EC 2.3.1.76
   Palmitoyl-CoA + 11-cis-Retinol ⇌ CoA + 11-cis-Retinyl palmitate  (cytosol)
   Genes: 52242_._8_._peg_._733

Genes: 52242_._8_._peg_._733, 52242_._8_._peg_._1250